Microbial metabolism in diverse environments - Maridesulfovibrio salexigens
KEGG pathway dsa01120
Organism: Maridesulfovibrio salexigens (Prokaryotes > Bacteria > Thermodesulfobacteriota > Maridesulfovibrio)
Derived from the reference map by orthology, which does not show that the pathway is active here.
Class: Pathway map

## Pentose phosphate pathway, non-oxidative phase, fructose-6P => ribose-5P (module M00007, complete in this genome)
1) D-Fructose 6-phosphate + D-Glyceraldehyde 3-phosphate <=> D-Erythrose 4-phosphate + D-Xylulose 5-phosphate (R01067, EC 2.2.1.1). Catalysed by transketolase: Desal_0558, Desal_0559, Desal_0574, Desal_0575, Desal_3668.
2) D-Erythrose 4-phosphate + D-Fructose 6-phosphate <=> Sedoheptulose 7-phosphate + D-Glyceraldehyde 3-phosphate. Sedoheptulose 7-phosphate + D-Glyceraldehyde 3-phosphate <=> D-Erythrose 4-phosphate + D-Fructose 6-phosphate (R08575, EC 2.2.1.2). Catalysed by transaldolase: Desal_1949, Desal_3009.
3) Sedoheptulose 7-phosphate + D-Glyceraldehyde 3-phosphate <=> D-Ribose 5-phosphate + D-Xylulose 5-phosphate (R01641, EC 2.2.1.1). Catalysed by transketolase: Desal_0558, Desal_0559, Desal_0574, Desal_0575, Desal_3668.
4) D-Xylulose 5-phosphate <=> D-Ribulose 5-phosphate. D-Ribulose 5-phosphate <=> D-Xylulose 5-phosphate (R01529, EC 5.1.3.1). Catalysed by ribulose-phosphate 3-epimerase: Desal_1238.
5) D-Ribulose 5-phosphate <=> D-Ribose 5-phosphate. D-Ribose 5-phosphate <=> D-Ribulose 5-phosphate (R01056, EC 5.3.1.6). Catalysed by ribose 5-phosphate isomerase B: Desal_3667.

## Dissimilatory sulfate reduction, sulfate => H2S (module M00596, complete in this genome)
1) Sulfate <=> Adenylyl sulfate. ATP + Sulfate <=> Diphosphate + Adenylyl sulfate (R00529, EC 2.7.7.4). Catalysed by sulfate adenylyltransferase: Desal_0228.
2) Adenylyl sulfate <=> Sulfite. AMP + Sulfite + FAD <=> Adenylyl sulfate + FADH2 (R08553, EC 1.8.99.2). Catalysed by adenylylsulfate reductase, subunit A: Desal_0230; adenylylsulfate reductase, subunit B: Desal_0229.
3) Sulfite <=> Protein-trisulfide. Protein-trisulfide + NAD+ + 3 H2O <=> Protein dithiol + Sulfite + NADH + H+ (R00861, EC 1.8.1.22). Catalysed by dissimilatory sulfite reductase alpha subunit: Desal_0787; dissimilatory sulfite reductase beta subunit: Desal_0788.
4) Protein-trisulfide <=> Hydrogen sulfide. Hydrogen sulfide + Protein dithiol + 2 p-Benzoquinone <=> Protein-trisulfide + 2 Hydroquinone (R13227, EC 1.8.5.10). Catalysed by [DsrC]-trisulfide reductase subunit M: Desal_0186; [DsrC]-trisulfide reductase subunit K: Desal_0185; [DsrC]-trisulfide reductase subunit O: Desal_0183; [DsrC]-trisulfide reductase subunit P: Desal_0182.

## Phosphate acetyltransferase-acetate kinase pathway, acetyl-CoA => acetate (module M00579, complete in this genome)
1) Acetyl-CoA <=> Acetyl phosphate. Acetyl-CoA + Orthophosphate <=> CoA + Acetyl phosphate (R00230, EC 2.3.1.8). Catalysed by phosphate acetyltransferase: Desal_0727, Desal_2570.
2) Acetyl phosphate <=> Acetate. ATP + Acetate <=> ADP + Acetyl phosphate (R00315, EC 2.7.2.1). Catalysed by acetate kinase: Desal_2569.

## Reductive pentose phosphate cycle (Calvin cycle) (module M00165, partly present)
1) CO2 + D-Ribulose 1,5-bisphosphate <=> 3-Phospho-D-glycerate. Reaction R00024. No gene is listed for this step.
2) 3-Phospho-D-glycerate <=> 3-Phospho-D-glyceroyl phosphate. ATP + 3-Phospho-D-glycerate <=> ADP + 3-Phospho-D-glyceroyl phosphate (R01512, EC 2.7.2.3). Catalysed by phosphoglycerate kinase: Desal_1935.
3) 3-Phospho-D-glyceroyl phosphate <=> D-Glyceraldehyde 3-phosphate. D-Glyceraldehyde 3-phosphate + Orthophosphate + NAD+ <=> 3-Phospho-D-glyceroyl phosphate + NADH + H+ (R01061, EC 1.2.1.12). Catalysed by glyceraldehyde 3-phosphate dehydrogenase (phosphorylating): Desal_1910, Desal_3742.
4) D-Glyceraldehyde 3-phosphate <=> Glycerone phosphate (R01015, EC 5.3.1.1). Catalysed by triosephosphate isomerase (TIM): Desal_1936.
5) D-Glyceraldehyde 3-phosphate + Glycerone phosphate <=> D-Fructose 1,6-bisphosphate. D-Fructose 1,6-bisphosphate <=> Glycerone phosphate + D-Glyceraldehyde 3-phosphate (R01068, EC 4.1.2.13). Catalysed by fructose-bisphosphate aldolase, class II: Desal_1911; fructose-bisphosphate aldolase, class I: Desal_3250; fructose-bisphosphate aldolase / 2-amino-3,7-dideoxy-D-threo-hept-6-ulosonate synthase: Desal_3065.
6) D-Fructose 1,6-bisphosphate <=> D-Fructose 6-phosphate. D-Fructose 1,6-bisphosphate + H2O <=> D-Fructose 6-phosphate + Orthophosphate (R00762, EC 3.1.3.11). Catalysed by fructose-1,6-bisphosphatase II: Desal_3575; fructose-1,6-bisphosphatase I: Desal_1815.
7) D-Fructose 6-phosphate + D-Glyceraldehyde 3-phosphate <=> D-Erythrose 4-phosphate + D-Xylulose 5-phosphate. Reaction R01067 (Desal_0558, Desal_0559, Desal_0574, Desal_0575, Desal_3668), as in step 1 of module M00007.
8) D-Erythrose 4-phosphate + Glycerone phosphate <=> Sedoheptulose 1,7-bisphosphate. Sedoheptulose 1,7-bisphosphate <=> Glycerone phosphate + D-Erythrose 4-phosphate (R01829, EC 4.1.2.13). Catalysed by fructose-bisphosphate aldolase, class II: Desal_1911; fructose-bisphosphate aldolase, class I: Desal_3250.
9) From the product of step 7: D-Erythrose 4-phosphate + D-Fructose 6-phosphate <=> Sedoheptulose 7-phosphate + D-Glyceraldehyde 3-phosphate. Reaction R08575 (Desal_1949, Desal_3009), as in step 2 of module M00007.
10) From the product of step 8: Sedoheptulose 1,7-bisphosphate <=> Sedoheptulose 7-phosphate. Reaction R01845. No gene is listed for this step.
11) Sedoheptulose 7-phosphate + D-Glyceraldehyde 3-phosphate <=> D-Ribose 5-phosphate + D-Xylulose 5-phosphate. Reaction R01641 (Desal_0558, Desal_0559, Desal_0574, Desal_0575, Desal_3668), as in step 3 of module M00007.
12) D-Ribose 5-phosphate <=> D-Ribulose 5-phosphate. Reaction R01056 (Desal_3667), as in step 5 of module M00007.
13) From the product of step 11: D-Xylulose 5-phosphate <=> D-Ribulose 5-phosphate. Reaction R01529 (Desal_1238), as in step 4 of module M00007.
14) D-Ribulose 5-phosphate <=> D-Ribulose 1,5-bisphosphate. Reaction R01523. No gene is listed for this step.

## Pentose phosphate pathway (Pentose phosphate cycle) (module M00004, partly present)
1) beta-D-Glucose 6-phosphate <=> D-Glucono-1,5-lactone 6-phosphate. Reaction R02736 or R10907. No gene is listed for this step.
2) D-Glucono-1,5-lactone 6-phosphate <=> 6-Phospho-D-gluconate. Reaction R02035. No gene is listed for this step.
3) 6-Phospho-D-gluconate <=> D-Ribulose 5-phosphate. Reaction R01528 or R10221. No gene is listed for this step.
4) D-Ribulose 5-phosphate <=> D-Xylulose 5-phosphate. Reaction R01529 (Desal_1238), as in step 4 of module M00007.
5) From the product of step 3: D-Ribulose 5-phosphate <=> D-Ribose 5-phosphate. Reaction R01056 (Desal_3667), as in step 5 of module M00007.
6) D-Ribose 5-phosphate + D-Xylulose 5-phosphate <=> Sedoheptulose 7-phosphate + D-Glyceraldehyde 3-phosphate. Reaction R01641 (Desal_0558, Desal_0559, Desal_0574, Desal_0575, Desal_3668), as in step 3 of module M00007.
7) Sedoheptulose 7-phosphate + D-Glyceraldehyde 3-phosphate <=> D-Erythrose 4-phosphate + D-Fructose 6-phosphate. Reaction R08575 (Desal_1949, Desal_3009), as in step 2 of module M00007.
8) D-Erythrose 4-phosphate + D-Xylulose 5-phosphate <=> D-Fructose 6-phosphate + D-Glyceraldehyde 3-phosphate. Reaction R01067 (Desal_0558, Desal_0559, Desal_0574, Desal_0575, Desal_3668), as in step 1 of module M00007.
9) D-Fructose 6-phosphate <=> alpha-D-Glucose 6-phosphate. alpha-D-Glucose 6-phosphate <=> D-Fructose 6-phosphate (R13199, EC 5.3.1.9). Catalysed by glucose-6-phosphate isomerase: Desal_3771.
10) alpha-D-Glucose 6-phosphate <=> beta-D-Glucose 6-phosphate (R02739, EC 5.3.1.9). Catalysed by glucose-6-phosphate isomerase: Desal_3771.

## Assimilatory sulfate reduction, sulfate => H2S (module M00176, partly present)
1) Sulfate <=> Adenylyl sulfate. Reaction R00529 (Desal_0228), as in step 1 of module M00596.
2) Adenylyl sulfate <=> 3'-Phosphoadenylyl sulfate. ATP + Adenylyl sulfate <=> ADP + 3'-Phosphoadenylyl sulfate (R00509, EC 2.7.1.25). Catalysed by adenylylsulfate kinase: Desal_2499, Desal_3653.
3) 3'-Phosphoadenylyl sulfate <=> Sulfite. Thioredoxin + 3'-Phosphoadenylyl sulfate <=> Thioredoxin disulfide + Sulfite + Adenosine 3',5'-bisphosphate (R02021, EC 1.8.4.8). Catalysed by phosphoadenosine phosphosulfate reductase: Desal_0732.
4) Sulfite <=> Hydrogen sulfide. Hydrogen sulfide + 3 NADP+ + 3 H2O <=> Sulfite + 3 NADPH + 3 H+ (R00858, EC 1.8.1.2). Catalysed by anaerobic sulfite reductase subunit C: Desal_2852.

## Further reactions
Acetyl-CoA <=> Malonyl-CoA. ATP + Acetyl-CoA + HCO3- <=> ADP + Orthophosphate + Malonyl-CoA (R00742, EC 6.4.1.2). Catalysed by acetyl-CoA carboxylase carboxyl transferase subunit alpha: Desal_2328, Desal_2841.
Succinate <=> Fumarate. Quinone + Succinate <=> Hydroquinone + Fumarate (R02164, EC 1.3.5.1). Catalysed by succinate dehydrogenase flavoprotein subunit: Desal_0721; succinate dehydrogenase iron-sulfur subunit: Desal_0722; succinate dehydrogenase subunit C: Desal_0720, Desal_1468.
Fumarate <=> (S)-Malate. (S)-Malate <=> Fumarate + H2O (R01082, EC 4.2.1.2). Catalysed by fumarate hydratase subunit alpha: Desal_0723; fumarate hydratase subunit beta: Desal_0724.
2-Hydroxymuconate <=> gamma-Oxalocrotonate (R03966, EC 5.3.2.6). Catalysed by 4-oxalocrotonate tautomerase: Desal_0834.
Acetaldehyde <=> Acetyl-CoA. Acetaldehyde + CoA + NAD+ <=> Acetyl-CoA + NADH + H+ (R00228, EC 1.2.1.10). Catalysed by acetaldehyde dehydrogenase (acetylating): Desal_0471.
2-Hydroxy-5-methyl-cis,cis-muconate <=> 2-Oxo-5-methyl-cis-muconate (R05389, EC 5.3.2.6). Catalysed by 4-oxalocrotonate tautomerase: Desal_0834.
Acetyl-CoA <=> Pyruvate. 2 Reduced ferredoxin + Acetyl-CoA + CO2 + 2 H+ <=> 2 Oxidized ferredoxin + Pyruvate + CoA (R01196, EC 1.2.7.1, 1.2.7.11). Catalysed by 2-oxoglutarate/2-oxoacid ferredoxin oxidoreductase subunit alpha: Desal_1527, Desal_3825; 2-oxoglutarate/2-oxoacid ferredoxin oxidoreductase subunit beta: Desal_1528, Desal_3824; pyruvate-ferredoxin/flavodoxin oxidoreductase: Desal_0729.
Acetyl-CoA <=> Pyruvate. Pyruvate + CoA + Oxidized flavodoxin <=> Acetyl-CoA + CO2 + Reduced flavodoxin (R10866, EC 1.2.8.1). Catalysed by pyruvate-ferredoxin/flavodoxin oxidoreductase: Desal_0729.
Pyruvate <=> Phosphoenolpyruvate. ATP + Pyruvate + H2O <=> AMP + Phosphoenolpyruvate + Orthophosphate (R00199, EC 2.7.9.2). Catalysed by pyruvate, water dikinase: Desal_1864, Desal_2037, Desal_2198, Desal_2375, Desal_2676.
Pyruvate <=> Oxaloacetate. ATP + Pyruvate + HCO3- <=> ADP + Orthophosphate + Oxaloacetate (R00344, EC 6.4.1.1). Catalysed by pyruvate carboxylase subunit B: Desal_0778.
Succinate <=> Succinyl-CoA. ATP + Succinate + CoA <=> ADP + Orthophosphate + Succinyl-CoA (R00405, EC 6.2.1.5). Catalysed by succinyl-CoA synthetase alpha subunit: Desal_2045.
Succinyl-CoA <=> 2-Oxoglutarate. 2 Reduced ferredoxin + Succinyl-CoA + CO2 + 2 H+ <=> 2 Oxidized ferredoxin + 2-Oxoglutarate + CoA (R01197, EC 1.2.7.11, 1.2.7.3). Catalysed by 2-oxoglutarate/2-oxoacid ferredoxin oxidoreductase subunit alpha: Desal_1527, Desal_3825; 2-oxoglutarate/2-oxoacid ferredoxin oxidoreductase subunit beta: Desal_1528, Desal_3824; 2-oxoglutarate ferredoxin oxidoreductase subunit delta: Desal_1526, Desal_3826; 2-oxoglutarate ferredoxin oxidoreductase subunit gamma: Desal_1529, Desal_3823.
2-Oxoglutarate <=> Isocitrate. Isocitrate + NADP+ <=> 2-Oxoglutarate + CO2 + NADPH + H+ (R00267, EC 1.1.1.42). Catalysed by isocitrate dehydrogenase: Desal_1093.
Oxaloacetate + Acetyl-CoA <=> Citrate. Citrate + CoA <=> Acetyl-CoA + H2O + Oxaloacetate (R00351, EC 2.3.3.1). Catalysed by citrate synthase: Desal_0827.
Isocitrate <=> Oxalosuccinate. Isocitrate + NADP+ <=> Oxalosuccinate + NADPH + H+ (R01899, EC 1.1.1.42). Catalysed by isocitrate dehydrogenase: Desal_1093.
Oxalosuccinate <=> 2-Oxoglutarate. Oxalosuccinate <=> 2-Oxoglutarate + CO2 (R00268, EC 1.1.1.42). Catalysed by isocitrate dehydrogenase: Desal_1093.
2-Oxoglutarate <=> L-Glutamate. L-Glutamate + NADP+ + H2O <=> 2-Oxoglutarate + Ammonia + NADPH + H+ (R00248, EC 1.4.1.13, 1.4.1.4). Catalysed by glutamate dehydrogenase (NADP+): Desal_1512; glutamate synthase (NADPH) large chain: Desal_3279; glutamate synthase (NADPH) small chain: Desal_0908, Desal_3493.
5-Oxopentanoate <=> Glutarate. 5-Oxopentanoate + NAD+ + H2O <=> Glutarate + NADH + H+ (R02401, EC 1.2.1.20). Catalysed by succinate-semialdehyde dehydrogenase / glutarate-semialdehyde dehydrogenase: Desal_3821.
(S)-2-Hydroxyglutarate <=> 2-Oxoglutarate. (S)-2-Hydroxyglutarate + Quinone <=> 2-Oxoglutarate + Hydroquinone (R12217, EC 1.1.5.13). Catalysed by (S)-2-hydroxyglutarate dehydrogenase: Desal_2714.
Glycine <=> L-Serine. 5,10-Methylenetetrahydrofolate + Glycine + H2O <=> Tetrahydrofolate + L-Serine (R00945, EC 2.1.2.1). Catalysed by glycine hydroxymethyltransferase: Desal_0657, Desal_1305.
Hydroxypyruvate <=> D-Glycerate. D-Glycerate + NAD+ <=> Hydroxypyruvate + NADH + H+ (R01388, EC 1.1.1.29). Catalysed by glycerate dehydrogenase: Desal_2628.
D-Glycerate <=> 2-Phospho-D-glycerate. D-Glycerate + ATP <=> 2-Phospho-D-glycerate + ADP (R08572, EC 2.7.1.165). Catalysed by glycerate 2-kinase: Desal_0037.
2-Phospho-D-glycerate <=> Phosphoenolpyruvate. 2-Phospho-D-glycerate <=> Phosphoenolpyruvate + H2O (R00658, EC 4.2.1.11). Catalysed by enolase 1/2/3: Desal_3426.
Phenylacetic acid <=> Phenylacetyl-CoA. ATP + Phenylacetic acid + CoA <=> AMP + Diphosphate + Phenylacetyl-CoA (R02539, EC 6.2.1.30). Catalysed by phenylacetate-CoA ligase: Desal_0990, Desal_2493.
CO2 <=> Formylmethanofuran. Formylmethanofuran + 2 Oxidized ferredoxin + H2O <=> Methanofuran + 2 Reduced ferredoxin + CO2 + 2 H+ (R03015, EC 1.2.7.12). Catalysed by formylmethanofuran dehydrogenase subunit E: Desal_0072, Desal_0380, Desal_2666.
Coenzyme M 7-mercaptoheptanoylthreonine-phosphate heterodisulfide <=> Coenzyme B + Coenzyme M. Coenzyme B + Coenzyme M + 2 Oxidized ferredoxin <=> Coenzyme M 7-mercaptoheptanoylthreonine-phosphate heterodisulfide + 2 Reduced ferredoxin + 2 H+ (R11931, EC 1.8.7.3). Catalysed by heterodisulfide reductase subunit A2: Desal_0600; heterodisulfide reductase subunit B2: Desal_0601; heterodisulfide reductase subunit C2: Desal_0602.
Coenzyme M 7-mercaptoheptanoylthreonine-phosphate heterodisulfide <=> Coenzyme B + Coenzyme M. Coenzyme B + Coenzyme M + 2 Coenzyme F420 + 2 Reduced ferredoxin + 2 H+ <=> Coenzyme M 7-mercaptoheptanoylthreonine-phosphate heterodisulfide + 2 Reduced coenzyme F420 + 2 Oxidized ferredoxin (R11928, EC 1.8.98.4). Catalysed by heterodisulfide reductase subunit A2: Desal_0600; heterodisulfide reductase subunit B2: Desal_0601; heterodisulfide reductase subunit C2: Desal_0602.
Coenzyme M 7-mercaptoheptanoylthreonine-phosphate heterodisulfide <=> Coenzyme B + Coenzyme M. Coenzyme B + Coenzyme M + 2 Reduced ferredoxin + 2 H+ <=> Coenzyme M 7-mercaptoheptanoylthreonine-phosphate heterodisulfide + 2 Oxidized ferredoxin + 2 Hydrogen (R11943, EC 1.8.98.5). Catalysed by heterodisulfide reductase subunit A2: Desal_0600; heterodisulfide reductase subunit B2: Desal_0601; heterodisulfide reductase subunit C2: Desal_0602; F420-non-reducing hydrogenase iron-sulfur subunit: Desal_0599.
Coenzyme M 7-mercaptoheptanoylthreonine-phosphate heterodisulfide <=> Coenzyme B + Coenzyme M. Coenzyme B + Coenzyme M + 2 Reduced ferredoxin + 2 CO2 + 2 H+ <=> Coenzyme M 7-mercaptoheptanoylthreonine-phosphate heterodisulfide + 2 Oxidized ferredoxin + 2 Formate (R11944, EC 1.8.98.6). Catalysed by formate dehydrogenase (coenzyme F420) beta subunit: Desal_0598; heterodisulfide reductase subunit A2: Desal_0600; heterodisulfide reductase subunit B2: Desal_0601; heterodisulfide reductase subunit C2: Desal_0602; F420-non-reducing hydrogenase iron-sulfur subunit: Desal_0599.
Acetate <=> Acetyl-CoA. ATP + Acetate + CoA <=> AMP + Diphosphate + Acetyl-CoA (R00235, EC 6.2.1.1). Catalysed by acetyl-CoA synthetase: Desal_0092, Desal_0152, Desal_2829, Desal_3683.
CO2 <=> CO. CO + H2O + 2 Oxidized ferredoxin <=> CO2 + 2 Reduced ferredoxin + 2 H+ (R07157, EC 1.2.7.4). Catalysed by anaerobic carbon-monoxide dehydrogenase iron sulfur subunit: Desal_1631; anaerobic carbon-monoxide dehydrogenase catalytic subunit: Desal_2508.
CO2 <=> Formate. Formate + NADP+ <=> CO2 + NADPH + H+ (R00134, EC 1.17.1.10). Catalysed by formate dehydrogenase (NADP+) beta subunit: Desal_0925, Desal_1735.
CO2 <=> Formate. CO2 + Hydrogen <=> Formate (R12754, EC 1.17.98.5, 1.17.98.-). Catalysed by iron hydrogenase HydA2: Desal_0363.
10-Formyltetrahydrofolate <=> 5,10-Methenyltetrahydrofolate. 5,10-Methenyltetrahydrofolate + H2O <=> 10-Formyltetrahydrofolate + H+ (R01655, EC 3.5.4.9). Catalysed by methylenetetrahydrofolate dehydrogenase (NADP+) / methenyltetrahydrofolate cyclohydrolase: Desal_3423.
5,10-Methenyltetrahydrofolate <=> 5,10-Methylenetetrahydrofolate. 5,10-Methylenetetrahydrofolate + NADP+ <=> 5,10-Methenyltetrahydrofolate + NADPH (R01220, EC 1.5.1.5). Catalysed by methylenetetrahydrofolate dehydrogenase (NADP+) / methenyltetrahydrofolate cyclohydrolase: Desal_3423.
5,10-Methylenetetrahydrofolate <=> 5-Methyltetrahydrofolate. 5-Methyltetrahydrofolate + NAD+ <=> 5,10-Methylenetetrahydrofolate + NADH + H+ (R07168, EC 1.5.1.54). Catalysed by methylenetetrahydrofolate reductase (NADH): Desal_0814, Desal_2300.
D-Glyceraldehyde <=> D-Glycerate. D-Glyceraldehyde + H2O + Oxidized ferredoxin <=> D-Glycerate + H+ + Reduced ferredoxin (R08571, EC 1.2.7.5). Catalysed by aldehyde:ferredoxin oxidoreductase: Desal_0517, Desal_1641, Desal_3753.
L-Aspartate <=> 4-Phospho-L-aspartate. ATP + L-Aspartate <=> ADP + 4-Phospho-L-aspartate (R00480, EC 2.7.2.4). Catalysed by aspartate kinase: Desal_1997.
4-Phospho-L-aspartate <=> L-Aspartate 4-semialdehyde. L-Aspartate 4-semialdehyde + Orthophosphate + NADP+ <=> 4-Phospho-L-aspartate + NADPH + H+ (R02291, EC 1.2.1.11). Catalysed by aspartate-semialdehyde dehydrogenase: Desal_2301.
D-Fructose 6-phosphate <=> D-Fructose 1,6-bisphosphate. ATP + D-Fructose 6-phosphate <=> ADP + D-Fructose 1,6-bisphosphate (R00756, EC 2.7.1.11). Catalysed by 6-phosphofructokinase 1: Desal_0013.
Oxaloacetate <=> Phosphoenolpyruvate. ATP + Oxaloacetate <=> ADP + Phosphoenolpyruvate + CO2 (R00341, EC 4.1.1.49). Catalysed by phosphoenolpyruvate carboxykinase (ATP): Desal_0782.
(S)-Malate <=> Pyruvate + CO2. (S)-Malate + NADP+ <=> Pyruvate + CO2 + NADPH + H+ (R00216, EC 1.1.1.40). Catalysed by malate dehydrogenase (oxaloacetate-decarboxylating)(NADP+): Desal_0725.
Nitrite <=> Ammonia. Ammonia + 2 H2O + 6 Ferricytochrome c <=> Nitrite + 6 Ferrocytochrome c + 6 H+ (R05712, EC 1.7.2.2). Catalysed by nitrite reductase (cytochrome c-552): Nitrite reductase (cytochrome (Desal_0750); cytochrome c nitrite reductase small subunit: Desal_0751.
Acetate <=> Acetyl-CoA. ATP + Acetate + CoA <=> ADP + Acetyl-CoA + Orthophosphate (R00229, EC 6.2.1.13). Catalysed by acetate---CoA ligase (ADP-forming): Desal_3002, Desal_3045.
Acetylene <=> Ethylene. Acetylene + Reduced ferredoxin + 2 H+ + ATP + H2O <=> Ethylene + Oxidized ferredoxin + ADP + Orthophosphate (R05496, EC 1.18.6.1). Catalysed by nitrogenase molybdenum-iron protein alpha chain: Desal_0444; nitrogenase iron protein NifH: Desal_0447; nitrogenase molybdenum-iron protein beta chain: Desal_0443.
Glycolate <=> Glyoxylate. Glycolate + Oxygen <=> Glyoxylate + Hydrogen peroxide (R00475, EC 1.1.3.15). Catalysed by glycolate dehydrogenase FAD-linked subunit: Desal_0210, Desal_2572; glycolate dehydrogenase iron-sulfur subunit: Desal_0211, Desal_2571.
Glycolate <=> Glyoxylate. Glycolate + Acceptor <=> Glyoxylate + Reduced acceptor (R00476, EC 1.1.99.14). Catalysed by glycolate dehydrogenase FAD-linked subunit: Desal_0210, Desal_2572; glycolate dehydrogenase iron-sulfur subunit: Desal_0211, Desal_2571.
Glycolate <=> Glyoxylate. Glycolate + NAD+ <=> Glyoxylate + NADH + H+ (R00717, EC 1.1.1.29). Catalysed by glycerate dehydrogenase: Desal_2628.
Pyruvate <=> Phosphoenolpyruvate. ATP + Pyruvate <=> ADP + Phosphoenolpyruvate (R00200, EC 2.7.1.40). Catalysed by pyruvate kinase: Desal_2530.
Pyruvate <=> Acetyl-CoA. Pyruvate + CoA + NAD+ <=> Acetyl-CoA + CO2 + NADH + H+ (R00209, EC 1.2.1.104). Catalysed by dihydrolipoyl dehydrogenase: Desal_2997, Desal_3027.
Succinate semialdehyde <=> Succinate. Succinate semialdehyde + NAD+ + H2O <=> Succinate + NADH + H+ (R00713, EC 1.2.1.16). Catalysed by succinate-semialdehyde dehydrogenase / glutarate-semialdehyde dehydrogenase: Desal_3821.
Succinate semialdehyde <=> Succinate. Succinate semialdehyde + NADP+ + H2O <=> Succinate + NADPH + H+ (R00714, EC 1.2.1.16, 1.2.1.79). Catalysed by succinate-semialdehyde dehydrogenase / glutarate-semialdehyde dehydrogenase: Desal_3821.
L-Glutamate <=> L-Glutamine. 2 L-Glutamate + NADP+ <=> L-Glutamine + 2-Oxoglutarate + NADPH + H+ (R00114, EC 1.4.1.13). Catalysed by glutamate synthase (NADPH) large chain: Desal_3279; glutamate synthase (NADPH) small chain: Desal_0908, Desal_3493.
2-Oxoglutarate <=> Succinyl-CoA. 2-Oxoglutarate + CoA + NAD+ <=> Succinyl-CoA + CO2 + NADH + H+ (R08549, EC 1.2.1.105). Catalysed by dihydrolipoyl dehydrogenase: Desal_2997, Desal_3027.
L-Glutamate <=> 4-Aminobutanoate. L-Glutamate <=> 4-Aminobutanoate + CO2 (R00261, EC 4.1.1.15). Catalysed by glutamate decarboxylase: Desal_3551.
L-Glutamate <=> L-Glutamyl-tRNA(Glu). tRNA(Glu) + L-Glutamate + ATP <=> L-Glutamyl-tRNA(Glu) + Diphosphate + AMP (R05578, EC 6.1.1.17). Catalysed by glutamyl-tRNA synthetase: Desal_0671.
L-Glutamyl-tRNA(Glu) <=> (S)-4-Amino-5-oxopentanoate. L-Glutamyl-tRNA(Glu) + NADPH + H+ <=> (S)-4-Amino-5-oxopentanoate + tRNA(Glu) + NADP+ (R04109, EC 1.2.1.70). Catalysed by glutamyl-tRNA reductase: Desal_1970.
(S)-4-Amino-5-oxopentanoate <=> 5-Aminolevulinate. 5-Aminolevulinate <=> (S)-4-Amino-5-oxopentanoate (R02272, EC 5.4.3.8). Catalysed by glutamate-1-semialdehyde 2,1-aminomutase: Desal_0753.
5-Aminolevulinate <=> Porphobilinogen. 2 5-Aminolevulinate <=> Porphobilinogen + 2 H2O (R00036, EC 4.2.1.24). Catalysed by porphobilinogen synthase: Desal_1241.
Porphobilinogen <=> Hydroxymethylbilane. 4 Porphobilinogen + H2O <=> Hydroxymethylbilane + 4 Ammonia (R00084, EC 2.5.1.61). Catalysed by hydroxymethylbilane synthase: Desal_0642.
Hydroxymethylbilane <=> Uroporphyrinogen III. Hydroxymethylbilane <=> Uroporphyrinogen III + H2O (R03165, EC 4.2.1.75). Catalysed by uroporphyrinogen III methyltransferase / synthase: Desal_0251.
Uroporphyrinogen III <=> Precorrin 2. 2 S-Adenosyl-L-methionine + Uroporphyrinogen III <=> 2 S-Adenosyl-L-homocysteine + Precorrin 2 (R03194, EC 2.1.1.107). Catalysed by uroporphyrinogen III methyltransferase / synthase: Desal_0251.
Glycerone phosphate <=> Methylglyoxal. Glycerone phosphate <=> Methylglyoxal + Orthophosphate (R01016, EC 4.2.3.3). Catalysed by methylglyoxal synthase: Desal_0896.
D-Ribose 5-phosphate <=> 5-Phospho-alpha-D-ribose 1-diphosphate. ATP + D-Ribose 5-phosphate <=> AMP + 5-Phospho-alpha-D-ribose 1-diphosphate (R01049, EC 2.7.6.1). Catalysed by ribose-phosphate pyrophosphokinase: Desal_2925.
Glutaconyl-1-CoA <=> Crotonoyl-CoA. Glutaconyl-1-CoA <=> Crotonoyl-CoA + CO2 (R03028, EC 1.3.8.6, 7.2.4.5). Catalysed by carboxybiotin decarboxylase: Desal_0780.
D-Lysine <=> 6-Amino-2-oxohexanoate. D-Lysine + 2-Oxo acid <=> 6-Amino-2-oxohexanoate + D-Amino acid (R02851, EC 2.6.1.21). Catalysed by D-alanine transaminase: Desal_1397.
L-Serine <=> O-Acetyl-L-serine. L-Serine + Acetyl-CoA <=> O-Acetyl-L-serine + CoA (R00586, EC 2.3.1.30). Catalysed by serine O-acetyltransferase: Desal_0137.
Hydrogen sulfide + O-Acetyl-L-serine <=> Acetate + L-Cysteine. O-Acetyl-L-serine + Hydrogen sulfide <=> L-Cysteine + Acetate (R00897, EC 2.5.1.47). Catalysed by cysteine synthase: Desal_0136.
L-Serine <=> 5,10-Methylenetetrahydromethanopterin. L-Serine + 5,6,7,8-Tetrahydromethanopterin <=> 5,10-Methylenetetrahydromethanopterin + Glycine + H2O (R09099, EC 2.1.2.1). Catalysed by glycine hydroxymethyltransferase: Desal_0657, Desal_1305.
2-Phospho-D-glycerate <=> 3-Phospho-D-glycerate (R01518, EC 5.4.2.12). Catalysed by 2,3-bisphosphoglycerate-independent phosphoglycerate mutase: Desal_2491; 2,3-bisphosphoglycerate-independent phosphoglycerate mutase: Desal_2441.
alpha-D-Glucose 6-phosphate <=> beta-D-Fructose 6-phosphate (R02740, EC 5.3.1.9). Catalysed by glucose-6-phosphate isomerase: Desal_3771.
4-Hydroxybenzoate <=> Phenol. 4-Hydroxybenzoate <=> Phenol + CO2 (R01238, EC 4.1.1.61). Catalysed by flavin prenyltransferase: Desal_2015.
Formate <=> CO2. Formate + NAD+ <=> H+ + CO2 + NADH (R00519, EC 1.17.1.9). Catalysed by formate dehydrogenase major subunit: Desal_1924, Desal_2659; formate dehydrogenase iron-sulfur subunit: Desal_0829, Desal_1377, Desal_1923, Desal_2658; formate dehydrogenase subunit gamma: Desal_0373.
Formate <=> CO2. Formate + Coenzyme F420 <=> CO2 + Reduced coenzyme F420 (R10797, EC 1.17.98.3). Catalysed by formate dehydrogenase (coenzyme F420) beta subunit: Desal_0598.
Formylmethanofuran <=> Formate. Formylmethanofuran + H2O <=> Formate + Methanofuran (R08060, EC 1.2.7.12). Catalysed by formylmethanofuran dehydrogenase subunit E: Desal_0072, Desal_0380, Desal_2666.
L-Aspartate 4-semialdehyde <=> (2S,4S)-4-Hydroxy-2,3,4,5-tetrahydrodipicolinate. L-Aspartate 4-semialdehyde + Pyruvate <=> (2S,4S)-4-Hydroxy-2,3,4,5-tetrahydrodipicolinate + H2O (R10147, EC 4.3.3.7). Catalysed by 4-hydroxy-tetrahydrodipicolinate synthase: Desal_1588.
Ammonia <=> L-Glutamine. ATP + L-Glutamate + Ammonia <=> ADP + Orthophosphate + L-Glutamine (R00253, EC 6.3.1.2). Catalysed by glutamine synthetase: Desal_2290, Desal_3792.
3'-Phosphoadenylyl sulfate <=> Adenylyl sulfate. 3'-Phosphoadenylyl sulfate + H2O <=> Adenylyl sulfate + Orthophosphate (R00508, EC 3.1.3.7). Catalysed by 3'(2'), 5'-bisphosphate nucleotidase: Desal_1145; bifunctional oligoribonuclease and PAP phosphatase NrnA: Desal_0999.
Hydrogen sulfide <=> Sulfite. Sulfite + 3 NADH + 3 H+ <=> Hydrogen sulfide + 3 NAD+ + 3 H2O (R10146). Catalysed by anaerobic sulfite reductase subunit C: Desal_2852.
Hydrogen sulfide <=> Polysulfide. n Hydrogen sulfide + n Quinone <=> Polysulfide + n Hydroquinone (R10152, EC 1.8.5.4). Catalysed by sulfide:quinone oxidoreductase: Desal_0349.
Nitrogen <=> Ammonia. 16 ATP + Nitrogen + 8 Reduced ferredoxin + 8 H+ + 16 H2O <=> 16 Orthophosphate + 16 ADP + 8 Oxidized ferredoxin + 2 Ammonia + Hydrogen (R05185, EC 1.18.6.1). Catalysed by nitrogenase molybdenum-iron protein alpha chain: Desal_0444; nitrogenase iron protein NifH: Desal_0447; nitrogenase molybdenum-iron protein beta chain: Desal_0443.
Thiosulfate <=> Hydrogen sulfide. Thiosulfate + Menaquinol <=> Sulfite + Hydrogen sulfide + Menaquinone (R10149, EC 1.8.5.5). Catalysed by thiosulfate reductase / polysulfide reductase chain A: Desal_0371.
D-Glucose 1-phosphate <=> UDP-glucose. UTP + D-Glucose 1-phosphate <=> Diphosphate + UDP-glucose (R00289, EC 2.7.7.9). Catalysed by UTP--glucose-1-phosphate uridylyltransferase: Desal_1798.
UDP-glucose <=> UDP-glucuronate. UDP-glucose + H2O + 2 NAD+ <=> UDP-glucuronate + 2 NADH + 2 H+ (R00286, EC 1.1.1.22). Catalysed by UDPglucose 6-dehydrogenase: Desal_1991.
Trithionate <=> HSO3-. Trithionate + HO- + NAD+ + 2 H2O <=> 3 HSO3- + NADH + H+ (R00295, EC 1.8.1.22). Catalysed by dissimilatory sulfite reductase alpha subunit: Desal_0787; dissimilatory sulfite reductase beta subunit: Desal_0788.
O-Phospho-L-serine <=> L-Serine. O-Phospho-L-serine + H2O <=> L-Serine + Orthophosphate (R00582, EC 3.1.3.3). Catalysed by phosphoserine phosphatase: Desal_0115.
Ethanol <=> Acetaldehyde. Ethanol + NAD+ <=> Acetaldehyde + NADH + H+ (R00754, EC 1.1.1.1). Catalysed by alcohol dehydrogenase: Desal_0289, Desal_1318; alcohol dehydrogenase: Desal_0284.
D-Fructose 1-phosphate <=> Glycerone phosphate. D-Fructose 1-phosphate <=> Glycerone phosphate + D-Glyceraldehyde (R02568, EC 4.1.2.13). Catalysed by fructose-bisphosphate aldolase, class II: Desal_1911; fructose-bisphosphate aldolase, class I: Desal_3250; fructose-bisphosphate aldolase / 2-amino-3,7-dideoxy-D-threo-hept-6-ulosonate synthase: Desal_3065.
alpha-D-Glucose <=> beta-D-Glucose (R01602, EC 5.1.3.3). Catalysed by aldose 1-epimerase: Desal_0505.
beta-D-Glucose <=> beta-D-Glucose 6-phosphate. ATP + beta-D-Glucose <=> ADP + beta-D-Glucose 6-phosphate (R01600, EC 2.7.1.2). Catalysed by glucokinase: Desal_2459.
alpha-D-Glucose <=> alpha-D-Glucose 6-phosphate. ATP + alpha-D-Glucose <=> ADP + alpha-D-Glucose 6-phosphate (R01786, EC 2.7.1.2). Catalysed by glucokinase: Desal_2459.
D-Glucose 1-phosphate <=> alpha-D-Glucose 6-phosphate (R00959, EC 5.4.2.2). Catalysed by phosphoglucomutase: Desal_1293; phosphomannomutase / phosphoglucomutase: Desal_0173.
Butanal <=> Butanoyl-CoA. Butanal + CoA + NAD+ <=> Butanoyl-CoA + NADH + H+ (R01172, EC 1.2.1.10). Catalysed by acetaldehyde dehydrogenase (acetylating): Desal_0471.
Benzoyl phosphate <=> Benzoate. Benzoyl phosphate + H2O <=> Benzoate + Orthophosphate (R01421, EC 3.6.1.7). Catalysed by acylphosphatase: Desal_0646.
O-Phospho-L-homoserine <=> L-Threonine. O-Phospho-L-homoserine + H2O <=> L-Threonine + Orthophosphate (R01466, EC 4.2.3.1). Catalysed by threonine synthase: Desal_2029.
L-Threonine <=> Glycine. L-Threonine <=> Glycine + Acetaldehyde (R00751, EC 4.1.2.48). Catalysed by threonine aldolase: Desal_1078.
L-Homoserine <=> L-Aspartate 4-semialdehyde. L-Homoserine + NAD+ <=> L-Aspartate 4-semialdehyde + NADH + H+ (R01773, EC 1.1.1.3). Catalysed by homoserine dehydrogenase: Desal_2440.
L-Homoserine <=> L-Aspartate 4-semialdehyde. L-Homoserine + NADP+ <=> L-Aspartate 4-semialdehyde + NADPH + H+ (R01775, EC 1.1.1.3). Catalysed by homoserine dehydrogenase: Desal_2440.
N-Succinyl-LL-2,6-diaminoheptanedioate <=> LL-2,6-Diaminoheptanedioate. N-Succinyl-LL-2,6-diaminoheptanedioate + H2O <=> Succinate + LL-2,6-Diaminoheptanedioate (R02734, EC 3.5.1.18). Catalysed by succinyl-diaminopimelate desuccinylase: Desal_1598.
LL-2,6-Diaminoheptanedioate <=> meso-2,6-Diaminoheptanedioate (R02735, EC 5.1.1.7). Catalysed by diaminopimelate epimerase: Desal_3708.
meso-2,6-Diaminoheptanedioate <=> L-Lysine. meso-2,6-Diaminoheptanedioate <=> L-Lysine + CO2 (R00451, EC 4.1.1.20). Catalysed by diaminopimelate decarboxylase: Desal_1960.
L-Fuculose 1-phosphate <=> (S)-Lactaldehyde + Glycerone phosphate. L-Fuculose 1-phosphate <=> Glycerone phosphate + (S)-Lactaldehyde (R02262, EC 4.1.2.17). Catalysed by L-fuculose-phosphate aldolase: Desal_3031.
2-Carboxy-2,5-dihydro-5-oxofuran-2-acetate <=> 2-Oxo-2,3-dihydrofuran-5-acetate. 2-Carboxy-2,5-dihydro-5-oxofuran-2-acetate <=> 2-Oxo-2,3-dihydrofuran-5-acetate + CO2 (R03470, EC 4.1.1.44). Catalysed by 4-carboxymuconolactone decarboxylase: Desal_3563.
D-Allose 6-phosphate <=> D-Allulose 6-phosphate (R09030, EC 5.3.1.6). Catalysed by ribose 5-phosphate isomerase B: Desal_3667.
2,3,4,5-Tetrahydrodipicolinate <=> (2S,4S)-4-Hydroxy-2,3,4,5-tetrahydrodipicolinate. 2,3,4,5-Tetrahydrodipicolinate + NAD+ + H2O <=> (2S,4S)-4-Hydroxy-2,3,4,5-tetrahydrodipicolinate + NADH + H+ (R04198, EC 1.17.1.8). Catalysed by 4-hydroxy-tetrahydrodipicolinate reductase: Desal_1837.
2,3,4,5-Tetrahydrodipicolinate <=> (2S,4S)-4-Hydroxy-2,3,4,5-tetrahydrodipicolinate. 2,3,4,5-Tetrahydrodipicolinate + NADP+ + H2O <=> (2S,4S)-4-Hydroxy-2,3,4,5-tetrahydrodipicolinate + NADPH + H+ (R04199, EC 1.17.1.8). Catalysed by 4-hydroxy-tetrahydrodipicolinate reductase: Desal_1837.
N-Succinyl-LL-2,6-diaminoheptanedioate <=> N-Succinyl-2-L-amino-6-oxoheptanedioate. N-Succinyl-LL-2,6-diaminoheptanedioate + 2-Oxoglutarate <=> N-Succinyl-2-L-amino-6-oxoheptanedioate + L-Glutamate (R04475, EC 2.6.1.17). Catalysed by acetylornithine/N-succinyldiaminopimelate aminotransferase: Desal_1559, Desal_1626.
trans-3-Chloro-2-propene-1-ol <=> trans-3-Chloroallyl aldehyde. trans-3-Chloro-2-propene-1-ol + NAD+ <=> trans-3-Chloroallyl aldehyde + NADH + H+ (R05233, EC 1.1.1.1). Catalysed by alcohol dehydrogenase: Desal_0289, Desal_1318; alcohol dehydrogenase: Desal_0284.
cis-3-Chloro-2-propene-1-ol <=> cis-3-Chloroallyl aldehyde. cis-3-Chloro-2-propene-1-ol + NAD+ <=> cis-3-Chloroallyl aldehyde + NADH + H+ (R05234, EC 1.1.1.1). Catalysed by alcohol dehydrogenase: Desal_0289, Desal_1318; alcohol dehydrogenase: Desal_0284.
1-Hydroxymethylnaphthalene <=> 1-Naphthaldehyde. 1-Hydroxymethylnaphthalene + NAD+ <=> 1-Naphthaldehyde + NADH + H+ (R06917, EC 1.1.1.1). Catalysed by alcohol dehydrogenase: Desal_0289, Desal_1318; alcohol dehydrogenase: Desal_0284.
(2-Naphthyl)methanol <=> 2-Naphthaldehyde. (2-Naphthyl)methanol + NAD+ <=> 2-Naphthaldehyde + NADH + H+ (R06927, EC 1.1.1.1). Catalysed by alcohol dehydrogenase: Desal_0289, Desal_1318; alcohol dehydrogenase: Desal_0284.
2,4-Diamino-6-nitrotoluene <=> 2,4-Diamino-6-hydroxylaminotoluene (R08034, EC 1.12.99.6, 1.2.7.4). Catalysed by anaerobic carbon-monoxide dehydrogenase iron sulfur subunit: Desal_1631; anaerobic carbon-monoxide dehydrogenase catalytic subunit: Desal_2508; hydrogenase large subunit: Desal_2049; hydrogenase small subunit: Desal_2050.
2,4-Diamino-6-hydroxylaminotoluene <=> 2,4,6-Triaminotoluene (R08035, EC 1.8.1.22). Catalysed by dissimilatory sulfite reductase alpha subunit: Desal_0787; dissimilatory sulfite reductase beta subunit: Desal_0788.
Gallate <=> 1,2,3-Trihydroxybenzene. Gallate <=> 1,2,3-Trihydroxybenzene + CO2 (R03247, EC 4.1.1.59). Catalysed by gallate decarboxylase subunit D: Desal_0749.

## Modules complete in this genome
Pentose phosphate pathway, non-oxidative phase, fructose-6P => ribose-5P (M00007)
Phosphate acetyltransferase-acetate kinase pathway, acetyl-CoA => acetate (M00579)
Dissimilatory sulfate reduction, sulfate => H2S (M00596)
Nitrogen fixation, nitrogen => ammonia (M00175)

## Related pathways
Glycolysis / Gluconeogenesis; Citrate cycle (TCA cycle); Pentose phosphate pathway; Fructose and mannose metabolism; Ascorbate and aldarate metabolism; Purine metabolism; Glycine, serine and threonine metabolism; Lysine biosynthesis; Lysine degradation; Tyrosine metabolism; Phenylalanine metabolism; Benzoate degradation; Inositol phosphate metabolism; Pyruvate metabolism; Chloroalkane and chloroalkene degradation; Naphthalene degradation; Aminobenzoate degradation; Glyoxylate and dicarboxylate metabolism; Nitrotoluene degradation; Methane metabolism; Vitamin B6 metabolism; Nicotinate and nicotinamide metabolism; Nitrogen metabolism; Sulfur metabolism
